Glutamate metabolism in Acinetobacter baumannii IS 143
Subsystem of AGORA2 Acinetobacter baumannii IS 143, a genome-scale metabolic model of Acinetobacter baumannii IS 143, version 2.01. It holds 11 reactions and 14 genes.

1. glutamate racemase, EC 5.1.1.3
   D-Glutamate <=> L-glutamate  (cytosol)
   Genes: 903911.3.2073.peg or 903911.3.2508.peg

2. L-Alanine Transaminase, EC 2.6.1.2
   2-Oxoglutarate + L-alanine <=> L-glutamate + Pyruvate  (cytosol)
   Genes: 903911.3.1776.peg or 903911.3.3757.peg

3. Glutamine Synthetase, EC 6.3.1.2
   ATP + L-glutamate + Ammonium => ADP + L-glutamine + H+ + phosphate  (cytosol)
   Genes: 903911.3.432_18.peg

4. glutaminase, EC 1.4.1.13, 1.4.7.1, 3.5.1.2, 3.5.1.38, 4.3.3.6, 6.3.4.2, 6.3.5.2, 6.3.5.4, 6.3.5.5
   L-glutamine + H2O => L-glutamate + Ammonium  (cytosol)
   Genes: 903911.3.3437.peg

5. glutamate dehydrogenase (NAD), EC 1.4.1.4
   L-glutamate + H2O + NAD+ => 2-Oxoglutarate + H+ + NADH + Ammonium  (cytosol)
   Genes: 903911.3.82.peg

6. 4-aminobutyrate transaminase, EC 2.6.1.19
   4-Aminobutanoate + 2-Oxoglutarate => L-glutamate + Succinic semialdehyde  (cytosol)
   Genes: ACINIS143_RS18940

7. glutamate dehydrogenase (NADP), EC 1.4.1.4
   L-glutamate + H2O + NADP+ <=> 2-Oxoglutarate + H+ + NADPH + Ammonium  (cytosol)
   Genes: 903911.3.3506_8.peg or 903911.3.82.peg

8. L-Glutamate:NADP+ oxidoreductase (transaminating), EC 1.4.1.13
   2 L-glutamate + NADP+ <=> 2-Oxoglutarate + L-glutamine + H+ + NADPH  (cytosol)
   Genes: ACINIS143_RS05135 and ACINIS143_RS18470

9. glutamate synthase (NADH2), EC 1.4.1.13
   2-Oxoglutarate + L-glutamine + H+ + NADH => 2 L-glutamate + NAD+  (cytosol)
   Genes: 903911.3.31_1.peg or 903911.3.32_2.peg

10. 1-pyrroline-5-carboxylate dehydrogenase, EC 1.5.1.12
   1-Pyrroline-5-carboxylate + 2 H2O + NAD+ => L-glutamate + H+ + NADH  (cytosol)
   Genes: ACINIS143_RS16655

11. 1-pyrroline-5-carboxylate dehydrogenase, EC 1.5.1.12
   L-Glutamate 5-semialdehyde + H2O + NAD+ => L-glutamate + 2 H+ + NADH  (cytosol)
   Genes: ACINIS143_RS16655

Genes: ACINIS143_RS18940, 903911.3.1776.peg, 903911.3.3757.peg, 903911.3.432_18.peg, 903911.3.82.peg, 903911.3.3506_8.peg, 903911.3.3437.peg, ACINIS143_RS05135, ACINIS143_RS18470, 903911.3.2073.peg, 903911.3.2508.peg, 903911.3.31_1.peg, 903911.3.32_2.peg, ACINIS143_RS16655